new_model_v3 (LewisLabUCSD/celegans_reconciliation): fructose and mannose metabolism
Organism: an organism or community that the file does not name
4 reactions and 4 genes.

1. D-mannose transport (HEX4_n), EC 2.7.1.7
   ATP + D-Mannose => D-Mannose 6-phosphate + H+ + ADP  (nucleus)
   Genes: (H25P06.1) or (Y77E11A.1) or (F14B4.2)
   Evidence: PMID 18383023
   Note: proteins: H25P06.1, Y77E11A.1, MONOMER909-4255

2. D-mannose transport (HEX4_m), EC 2.7.1.7
   ATP + D-Mannose => H+ + ADP + D-Mannose 6-phosphate  (mitochondrion)
   Genes: H25P06.1
   Note: proteins: H25P06.1

3. 6-phosphofructo-2-kinase (6_PHOSPHOFRUCTO_2_KINASE_RXN_n), EC 2.7.1.105
   D-Fructose 6-phosphate + ATP <=> D-Fructose 2,6-bisphosphate + 2 H+ + ADP  (nucleus)
   Genes: K02B2.1
   Note: proteins: K02B2.1

4. GDP-mannose mannosyl hydrolase (GDPMNH_c), EC 3.2.1.-
   H2O + GDP-D-mannose <=> H+ + GDP + D-Mannose  (cytosol)

Genes: H25P06.1, Y77E11A.1, F14B4.2, K02B2.1